v4.1.2 (JBiaggi/GECKO): Biosynthesis of secondary metabolites (part 4 of 5)
Organism: Yarrowia lipolytica
697 reactions and 246 genes.

reaction | equation | compartment | EC | gene rule | PMID
y000201_EXP_1: Aminobutyraldehyde dehydrogenase | 0.0616875 prot_Q6CD79 [cytoplasm] + 4-aminobutanal [mitochondrion] + H2O [mitochondrion] + NAD [mitochondrion] → gamma-aminobutyrate [mitochondrion] + 2 H+ [mitochondrion] + NADH [mitochondrion] | several | 1.2.1.5 | YALI0C03025g | -
y000201_EXP_2: Aminobutyraldehyde dehydrogenase | 0.0615799 prot_Q6C9V7 [cytoplasm] + 4-aminobutanal [mitochondrion] + H2O [mitochondrion] + NAD [mitochondrion] → gamma-aminobutyrate [mitochondrion] + 2 H+ [mitochondrion] + NADH [mitochondrion] | several | 1.2.1.5 | YALI0D07942g | -
y000201_EXP_3: Aminobutyraldehyde dehydrogenase | 0.0654201 prot_Q6C7J6 [cytoplasm] + 4-aminobutanal [mitochondrion] + H2O [mitochondrion] + NAD [mitochondrion] → gamma-aminobutyrate [mitochondrion] + 2 H+ [mitochondrion] + NADH [mitochondrion] | several | 1.2.1.5 | YALI0E00264g | -
y000201_EXP_4: Aminobutyraldehyde dehydrogenase | 0.0649028 prot_Q6C2W9 [cytoplasm] + 4-aminobutanal [mitochondrion] + H2O [mitochondrion] + NAD [mitochondrion] → gamma-aminobutyrate [mitochondrion] + 2 H+ [mitochondrion] + NADH [mitochondrion] | several | 1.2.1.5 | YALI0F04444g | -
y000242: C-5 sterol desaturase | 40.423 prot_Q6C8C2 + episterol + H+ + NADPH + oxygen → ergosta-5,7,24(28)-trien-3beta-ol + 2 H2O + NADP(+) | cytoplasm | 1.14.19.20 | YALI0D20878g | -
y000255_EXP_1: catalase | 1.97438e-05 prot_Q6C3J7 + 2 hydrogen peroxide → 2 H2O + oxygen | cytoplasm | 1.11.1.6 | YALI0E34265g | 3536508
y000255_EXP_2: catalase | 1.95729e-05 prot_Q6C3H7 + 2 hydrogen peroxide → 2 H2O + oxygen | cytoplasm | 1.11.1.6 | YALI0E34749g | 3536508
y000255_EXP_3: catalase | 1.82422e-05 prot_Q6BZT7 + 2 hydrogen peroxide → 2 H2O + oxygen | cytoplasm | 1.11.1.6 | YALI0F30987g | 3536508
y000256_EXP_1: catalase | 1.97438e-05 prot_Q6C3J7 [cytoplasm] + 2 hydrogen peroxide [peroxisome] → 2 H2O [peroxisome] + oxygen [peroxisome] | several | 1.11.1.6 | YALI0E34265g | 9931255
y000256_EXP_2: catalase | 1.95729e-05 prot_Q6C3H7 [cytoplasm] + 2 hydrogen peroxide [peroxisome] → 2 H2O [peroxisome] + oxygen [peroxisome] | several | 1.11.1.6 | YALI0E34749g | 9931255
y000256_EXP_3: catalase | 1.82422e-05 prot_Q6BZT7 [cytoplasm] + 2 hydrogen peroxide [peroxisome] → 2 H2O [peroxisome] + oxygen [peroxisome] | several | 1.11.1.6 | YALI0F30987g | 9931255
y000312: cysteine synthase | 0.0550659 prot_Q6C7U9 + hydrogen sulfide + O-acetyl-L-serine → acetate + H+ + L-cysteine | cytoplasm | 2.5.1.47, 2.5.1.49 | YALI0D25168g | 21623372, 7765825
y000311: cystathionine gamma-synthase | 0.141781 prot_Q6C8S4 + L-cysteine + O-acetyl-L-homoserine → acetate + H+ + L-cystathionine | cytoplasm | 2.5.1.48 | YALI0D17402g | 10821189
y000308: cystathionine b-lyase | 0.0953293 prot_Q6CAR4 + H2O + L-cystathionine → ammonium + L-homocysteine + pyruvate | cytoplasm | 4.4.1.8 | YALI0D00605g | 10922376
y000085: 5-methyltetrahydropteroyltriglutamate-homocysteine S-methyltransferase | 52.9574 prot_Q6C638 + 5-methyltetrahydropteroyltri-L-glutamic acid + L-homocysteine → L-methionine + tetrahydropteroyltri-L-glutamic acid | cytoplasm | 2.1.1.14 | YALI0E12683g | 3542720
y000726: methionine adenosyltransferase | 1.56226 prot_Q6CEM5 + ATP + H2O + L-methionine → diphosphate + phosphate + S-adenosyl-L-methionine | cytoplasm | 2.5.1.6 | YALI0B14509g | 194884
y000544: homocysteine S-methyltransferase | 256.54 prot_Q6C0D6 + L-homocysteine + S-adenosyl-L-methionine → H+ + L-methionine + S-adenosyl-L-homocysteine | cytoplasm | 2.1.1.10 | YALI0F25641g | 11013242
y000986: S-adenosyl-methionine delta-24-sterol-c-methyltransferase | 14.1062 prot_Q6C2D9 + S-adenosyl-L-methionine + zymosterol → fecosterol + H+ + S-adenosyl-L-homocysteine | cytoplasm | 2.1.1.41 | YALI0F08701g | -
y001082: uroporphyrinogen methyltransferase | 0.436762 prot_Q6CI67 + 2 S-adenosyl-L-methionine + uroporphyrinogen III → H+ + precorrin-2 + 2 S-adenosyl-L-homocysteine | cytoplasm | 2.1.1.107 | YALI0A01133g | -
y000998: sirohydrochlorin dehydrogenase | 177.086 prot_Q6C695 + NAD + precorrin-2 → H+ + NADH + sirohydrochlorin | cytoplasm | 1.3.1.76, 4.99.1.4 | YALI0E11385g | 11980703
y000999: sirohydrochlorin ferrochetalase | 177.086 prot_Q6C695 + iron + sirohydrochlorin → 3 H+ + siroheme | cytoplasm | 1.3.1.76, 4.99.1.4 | YALI0E11385g | 11980703
y000727: methionine synthase | 0.0166836 prot_Q6C638 + 5-methyltetrahydrofolate + L-homocysteine → H+ + L-methionine + THF | cytoplasm | 2.1.1.14 | YALI0E12683g | 16083849
y000443: formaldehyde dehydrogenase | 42.037 prot_Q6C297 + formaldehyde + glutathione + NAD → H+ + NADH + S-formylglutathione | cytoplasm | 1.1.1.-, 1.1.1.1, 1.1.1.284 | YALI0F09603g | -
y000463: glucan 1,4-alpha-glucosidase | 0.0181723 prot_Q6CGI3 + glycogen + H2O → D-glucose | cytoplasm | 2.4.1.25, 3.2.1.33 | YALI0A19074g | 11094287
y000534_EXP_1: hexokinase (D-glucose:ATP) | 9.84265 prot_F2Z672 + ATP + D-glucose → ADP + D-glucose 6-phosphate + H+ | cytoplasm | 2.7.1.1, 2.7.1.2 | YALI0B22308g | 6394965
y000534_EXP_2: hexokinase (D-glucose:ATP) | 8.73004 prot_Q6C5S9 + ATP + D-glucose → ADP + D-glucose 6-phosphate + H+ | cytoplasm | 2.7.1.1, 2.7.1.2 | YALI0E15488g | 6394965
y000473: glutamate-5-semialdehyde dehydrogenase | 0.145603 prot_Q6C421 + H+ + L-gamma-glutamyl phosphate + NADPH → L-glutamic 5-semialdehyde + NADP(+) + phosphate | cytoplasm | 1.2.1.41 | YALI0E30481g | -
y000511: glycogen phosphorylase | 0.560677 prot_Q6C2Y0 + glycogen + phosphate → D-glucose 1-phosphate | cytoplasm | 2.4.1.1 | YALI0F04169g | -
y000525: GTP cyclohydrolase II | 0.022302 prot_Q6C7A9 + GTP + 3 H2O → 2,5-diamino-4-hydroxy-6-(5-phosphoribosylamino)pyrimidine + diphosphate + formate + 2 H+ | cytoplasm | 3.5.4.25 | YALI0E02288g | -
y000533: hexokinase (D-fructose:ATP) | 0.26384 prot_F2Z672 + ATP + D-fructose → ADP + D-fructose 6-phosphate + H+ | cytoplasm | 2.7.1.1 | YALI0B22308g | -
y000535: hexokinase (D-mannose:ATP) | 0.26384 prot_F2Z672 + ATP + D-mannose → ADP + D-mannose 6-phosphate + H+ | cytoplasm | 2.7.1.1 | YALI0B22308g | -
y000661: isocitrate dehydrogenase (NADP+), peroxisomal | 0.0505065 prot_Q6C2Y4 [cytoplasm] + isocitrate [peroxisome] + NADP(+) [peroxisome] → 2-oxoglutarate [peroxisome] + CO2 [peroxisome] + NADPH [peroxisome] | several | 1.1.1.42 | YALI0F04095g | 9175438
y000675: L-allo-threonine aldolase | 0.250917 prot_Q6CG81 + L-allothreonine → acetaldehyde + L-glycine | cytoplasm | 4.1.2.48 | YALI0A21417g | 9151955
y000687: L-hydroxyproline reductase (NADP) | 0.00216493 prot_Q6CEN0 + 1-pyrroline-3-hydroxy-5-carboxylic acid + 2 H+ + NADPH → L-proline + NADP(+) | cytoplasm | 1.5.1.2 | YALI0B14399g | -
y000693: L-threonine deaminase | 0.0562427 prot_Q6CAI4 [cytoplasm] + L-threonine [mitochondrion] → 2-oxobutanoate [mitochondrion] + ammonium [mitochondrion] | several | 4.3.1.19 | YALI0D02497g | 3289762
y000016_EXP_1: 2-aceto-2-hydroxybutanoate synthase | 0.169605 prot_Q6CDI5 [cytoplasm] + 2-oxobutanoate [mitochondrion] + H+ [mitochondrion] + pyruvate [mitochondrion] → (S)-2-acetyl-2-hydroxybutanoate [mitochondrion] + CO2 [mitochondrion] | several | 2.2.1.6 | YALI0C00253g | 8972574
y000669: ketol-acid reductoisomerase (2-aceto-2-hydroxybutanoate) | 0.156662 prot_Q6CAF8 [cytoplasm] + (S)-2-acetyl-2-hydroxybutanoate [mitochondrion] + H+ [mitochondrion] + NADPH [mitochondrion] → (2R,3R)-2,3-dihydroxy-3-methylpentanoate [mitochondrion] + NADP(+) [mitochondrion] | several | 1.1.1.86 | YALI0D03135g | 3027658
y000353: dihydroxy-acid dehydratase (2,3-dihydroxy-3-methylpentanoate) | 0.224285 prot_Q6CAY2 [cytoplasm] + (2R,3R)-2,3-dihydroxy-3-methylpentanoate [mitochondrion] → (S)-3-methyl-2-oxopentanoate [mitochondrion] + H2O [mitochondrion] | several | 4.2.1.9 | YALI0C23408g | 14576278
y000016_EXP_2: 2-aceto-2-hydroxybutanoate synthase | 0.0731221 prot_Q6CCG2 [cytoplasm] + 0.169605 prot_Q6CDI5 [cytoplasm] + 2-oxobutanoate [mitochondrion] + H+ [mitochondrion] + pyruvate [mitochondrion] → (S)-2-acetyl-2-hydroxybutanoate [mitochondrion] + CO2 [mitochondrion] | several | 2.2.1.6 | YALI0C09636g and YALI0C00253g | 8972574
y000698: lanosterol synthase | 0.782979 prot_Q6C2X2 + (S)-2,3-epoxysqualene → lanosterol | cytoplasm | 5.4.99.7 | YALI0F04378g | -
y000317: cytochrome P450 lanosterol 14-alpha-demethylase (NADP) | 2.18347 prot_F2Z6C9 + 1.61291 prot_Q6CFP4 + 2 H+ + lanosterol + 3 NADPH + 3 oxygen → 4,4-dimethyl-5alpha-cholesta-8,14,24-trien-3beta-ol + formate + 4 H2O + 3 NADP(+) | cytoplasm | 1.14.13.70, 1.6.2.4 | YALI0B05126g and YALI0D04422g | 10622712
y000231: C-14 sterol reductase | 0.808975 prot_Q6CDK2 + 4,4-dimethyl-5alpha-cholesta-8,14,24-trien-3beta-ol + H+ + NADPH → 14-demethyllanosterol + NADP(+) | cytoplasm | 1.3.1.70 | YALI0B23298g | -
y000734_EXP_1: methylisocitrate lyase | 0.676227 prot_P41555 [cytoplasm] + (2S,3R)-3-hydroxybutane-1,2,3-tricarboxylic acid [mitochondrion] → pyruvate [mitochondrion] + succinate [mitochondrion] | several | 4.1.3.30 | YALI0C16885g | 16332871
y000097_EXP_1: acetolactate synthase | 0.169605 prot_Q6CDI5 [cytoplasm] + H+ [mitochondrion] + 2 pyruvate [mitochondrion] → 2-acetyllactic acid [mitochondrion] + CO2 [mitochondrion] | several | 2.2.1.6 | YALI0C00253g | 8972574
y000096: acetohydroxy acid isomeroreductase | 0.156662 prot_Q6CAF8 [cytoplasm] + 2-acetyllactic acid [mitochondrion] + H+ [mitochondrion] + NADPH [mitochondrion] → (R)-2,3-dihydroxy-3-methylbutanoate [mitochondrion] + NADP(+) [mitochondrion] | several | 1.1.1.86 | YALI0D03135g | 8972574
y000352: dihydroxy-acid dehydratase (2,3-dihydroxy-3-methylbutanoate) | 0.224285 prot_Q6CAY2 [cytoplasm] + (R)-2,3-dihydroxy-3-methylbutanoate [mitochondrion] → 3-methyl-2-oxobutanoate [mitochondrion] + H2O [mitochondrion] | several | 4.2.1.9 | YALI0C23408g | 14576278
y000097_EXP_2: acetolactate synthase | 0.0731221 prot_Q6CCG2 [cytoplasm] + 0.169605 prot_Q6CDI5 [cytoplasm] + H+ [mitochondrion] + 2 pyruvate [mitochondrion] → 2-acetyllactic acid [mitochondrion] + CO2 [mitochondrion] | several | 2.2.1.6 | YALI0C09636g and YALI0C00253g | 8972574
y000961: pyruvate dehydrogenase | 0.0248965 prot_Q6C0Y7 [cytoplasm] + 0.0205721 prot_Q6C4G4 [cytoplasm] + 0.0261443 prot_Q6C812 [cytoplasm] + 0.0303406 prot_Q6C8C6 [cytoplasm] + 0.0250149 prot_Q6CF67 [cytoplasm] + CoA [mitochondrion] + NAD [mitochondrion] + pyruvate [mitochondrion] → acetyl-CoA [mitochondrion] + CO2 [mitochondrion] + NADH [mitochondrion] | several | 1.2.4.1, 1.8.1.4, 2.3.1.12 | YALI0E27005g and YALI0F20702g and YALI0D20768g and YALI0B09845g and YALI0D23683g | 8433986
y000734_EXP_2: methylisocitrate lyase | 4.97199 prot_Q6BZP5 [cytoplasm] + (2S,3R)-3-hydroxybutane-1,2,3-tricarboxylic acid [mitochondrion] → pyruvate [mitochondrion] + succinate [mitochondrion] | several | 4.1.3.30 | YALI0F31999g | 16332871
y000796: nucleoside diphosphate kinase | 0.00228644 prot_Q6C2B5 + ATP + dADP → ADP + dATP | cytoplasm | 2.7.4.6 | YALI0F09229g | -
y000797: nucleoside diphosphate kinase | 0.00228644 prot_Q6C2B5 + ATP + dCDP → ADP + dCTP | cytoplasm | 2.7.4.6 | YALI0F09229g | -
y000798: nucleoside diphosphate kinase | 0.00228644 prot_Q6C2B5 + ATP + dGDP → ADP + dGTP | cytoplasm | 2.7.4.6 | YALI0F09229g | -
y000799: nucleoside diphosphate kinase | 0.358438 prot_Q6C2B5 + ATP + dTDP → ADP + dTTP | cytoplasm | 2.7.4.6 | YALI0F09229g | -
y000800: nucleoside diphosphate kinase | 0.00228644 prot_Q6C2B5 + ATP + GDP → ADP + GTP | cytoplasm | 2.7.4.6 | YALI0F09229g | -
y000801: nucleoside diphosphate kinase | 0.00228644 prot_Q6C2B5 + ATP + IDP → ADP + ITP | cytoplasm | 2.7.4.6 | YALI0F09229g | -
y000811: nucleoside-diphosphate kinase (ATP:UDP) | 0.00228644 prot_Q6C2B5 + ATP + UDP → ADP + UTP | cytoplasm | 2.7.4.6 | YALI0F09229g | -
y000812: O-acetylhomoserine (thiol)-lyase | 0.00588722 prot_Q6C7U9 + methanethiol + O-acetyl-L-homoserine → acetate + H+ + L-methionine | cytoplasm | 2.5.1.47, 2.5.1.49 | YALI0D25168g | 15042590
y000813: O-acetylhomoserine (thiol)-lyase | 1.06461 prot_Q6C7U9 + hydrogen sulfide + O-acetyl-L-homoserine → acetate + H+ + L-homocysteine | cytoplasm | 2.5.1.47, 2.5.1.49 | YALI0D25168g | 15042590
y000935: porphobilinogen synthase | 0.647429 prot_Q6C0Y3 + 2 5-aminolevulinate → H+ + 2 H2O + porphobilinogen | cytoplasm | 4.2.1.24 | YALI0F20790g | -
y000557: hydroxymethylbilane synthase | 41.0522 prot_Q6C097 + H2O + 4 porphobilinogen → 4 ammonium + preuroporphyrinogen | cytoplasm | 2.5.1.61 | YALI0F26609g | -
y001083: uroporphyrinogen-III synthase | 0.00838639 prot_Q6C2A4 + preuroporphyrinogen → H2O + uroporphyrinogen III | cytoplasm | 4.2.1.75 | YALI0F09449g | -
y001081: uroporphyrinogen decarboxylase (uroporphyrinogen III) | 36.8375 prot_Q6CDC5 + 4 H+ + uroporphyrinogen III → 4 CO2 + coproporphyrinogen III | cytoplasm | 4.1.1.37 | YALI0C01716g | -
y000304: coproporphyrinogen oxidase (O2 required) | 846.683 prot_Q6C438 + coproporphyrinogen III + 2 H+ + oxygen → 2 CO2 + 2 H2O + protoporphyrinogen | cytoplasm | 1.3.3.3 | YALI0E29975g | -
y000940: proline oxidase (NAD) | 0.452728 prot_Q6CF75 [cytoplasm] + FAD [mitochondrion] + L-proline [mitochondrion] → 1-pyrroline-5-carboxylate [mitochondrion] + FADH2 [mitochondrion] | several | 1.5.5.2 | YALI0B09625g | -
y000942: protoporphyrinogen oxidase | 1.15055 prot_Q6C826 [cytoplasm] + 3 oxygen [mitochondrion] + 2 protoporphyrinogen [mitochondrion] → 6 H2O [mitochondrion] + 2 protoporphyrin [mitochondrion] | several | 1.3.3.4 | YALI0D23331g | -
y000436: ferrochelatase | 2.66925 prot_Q6C140 [cytoplasm] + iron [mitochondrion] + protoporphyrin [mitochondrion] → ferroheme b [mitochondrion] + 2 H+ [mitochondrion] | several | 4.99.1.1 | YALI0F19470g | -
y000531: Heme O synthase | 93.6051 prot_Q6C0L2 [cytoplasm] + farnesyl diphosphate [mitochondrion] + ferroheme b [mitochondrion] + H2O [mitochondrion] → diphosphate [mitochondrion] + heme o [mitochondrion] | several | 2.5.1.- | YALI0F23727g | 11788607
y000943: purine-nucleoside phosphorylase | 0.0779856 prot_Q6BZX6 + 0.0876981 prot_Q6C307 + 0.0839544 prot_Q6CES3 + nicotinamide ribose + phosphate → alpha-D-ribose 1-phosphate + H+ + nicotinamide | cytoplasm | 2.4.2.1, 2.4.2.28, 3.2.2.3 | YALI0F03597g and YALI0B13420g and YALI0F30129g | 17482543
y000957: pyrroline-5-carboxylate reductase | 0.00216493 prot_Q6CEN0 + 1-pyrroline-5-carboxylate + 2 H+ + NADPH → L-proline + NADP(+) | cytoplasm | 1.5.1.2 | YALI0B14399g | -
y000966: riboflavin kinase | 60.6111 prot_Q6CG11 [cytoplasm] + ATP [mitochondrion] + riboflavin [mitochondrion] → ADP [mitochondrion] + FMN [mitochondrion] + H+ [mitochondrion] | several | 2.7.1.26 | YALI0B01826g | -
y000985: S-adenosyl-L-methionine:3-hexaprenyl-4,5-dihydroxylate O-methyltransferase | 0.115668 prot_F2Z6J4 [cytoplasm] + 0.0650727 prot_Q6C071 [cytoplasm] + 0.0686581 prot_Q6C074 [cytoplasm] + 0.0499019 prot_Q6C5T9 [cytoplasm] + 0.0751042 prot_Q6CBJ6 [cytoplasm] + 0.0952443 prot_Q6CEG2 [cytoplasm] + 0.147672 prot_Q6CEH1 [cytoplasm] + 3-hexaprenyl-4,5-dihydroxybenzoic acid [mitochondrion] + S-adenosyl-L-methionine [mitochondrion] → 3-hexaprenyl-4-hydroxy-5-methoxybenzoic acid [mitochondrion] + H+ [mitochondrion] + S-adenosyl-L-homocysteine [mitochondrion] | several | 1.14.13.-, 2.1.1.114, 2.1.1.201, 2.1.1.64, 2.7.-.- | YALI0F27247g and YALI0B15664g and YALI0A09042g and YALI0F27313g and YALI0C18205g and YALI0B15884g and YALI0E15224g | 15792955
y001010: squalene epoxidase (NAD) | 194.543 prot_Q6C5R8 [cytoplasm] + H+ [endoplasmic reticulum] + NADH [endoplasmic reticulum] + oxygen [endoplasmic reticulum] + squalene [endoplasmic reticulum] → (S)-2,3-epoxysqualene [endoplasmic reticulum] + H2O [endoplasmic reticulum] + NAD [endoplasmic reticulum] | several | 1.14.14.17 | YALI0E15730g | 10622712
y001011: squalene epoxidase (NADP) | 31.5318 prot_Q6C5R8 [cytoplasm] + H+ [endoplasmic reticulum] + NADPH [endoplasmic reticulum] + oxygen [endoplasmic reticulum] + squalene [endoplasmic reticulum] → (S)-2,3-epoxysqualene [endoplasmic reticulum] + H2O [endoplasmic reticulum] + NADP(+) [endoplasmic reticulum] | several | 1.14.14.17 | YALI0E15730g | 10622712
y001030: tetrahydrofolate aminomethyltransferase | 0.0135923 prot_Q6C340 [cytoplasm] + 0.00588184 prot_Q6C7J7 [cytoplasm] + 0.0164022 prot_Q6C8C6 [cytoplasm] + 0.0335583 prot_Q6CHE0 [cytoplasm] + 5,10-methenyl-THF [mitochondrion] + H2O [mitochondrion] → 5-formyltetrahydrofolic acid [mitochondrion] + H+ [mitochondrion] | several | 1.4.4.2, 1.8.1.4, 2.1.2.10 | YALI0E00242g and YALI0F02849g and YALI0D20768g and YALI0A09856g | -
y001047: trans-pentaprenyltranstransferase | 26.8281 prot_Q6CBH3 [cytoplasm] + isopentenyl diphosphate [mitochondrion] + pentaprenyl diphosphate [mitochondrion] → diphosphate [mitochondrion] + hexaprenyl diphosphate [mitochondrion] | several | 2.5.1.- | YALI0C18755g | 2198286
y000555: hydroxybenzoate octaprenyltransferase | 1608.74 prot_Q6C2S2 [cytoplasm] + 4-hydroxybenzoate [mitochondrion] + hexaprenyl diphosphate [mitochondrion] → 3-hexaprenyl-4-hydroxybenzoic acid [mitochondrion] + diphosphate [mitochondrion] | several | 2.5.1.39 | YALI0F05610g | -
y002154: elongase I (3-oxotetradecanoyl-CoA) | 27.9977 prot_Q6CDY7 [cytoplasm] + lauroyl-CoA [endoplasmic reticulum membrane] + malonyl-CoA [endoplasmic reticulum membrane] + H+ [endoplasmic reticulum membrane] → CO2 [endoplasmic reticulum membrane] + CoA [endoplasmic reticulum membrane] + 3-oxotetradecanoyl-CoA [endoplasmic reticulum membrane] | several | 2.3.1.199 | YALI0B20196g | 22345606
y002161: B-ketoacyl-CoA reductase ((S)-3-hydroxytetradecanoyl-CoA) | 0.417887 prot_Q6CHP1 [cytoplasm] + H+ [endoplasmic reticulum membrane] + 3-oxotetradecanoyl-CoA [endoplasmic reticulum membrane] + NADPH [endoplasmic reticulum membrane] → NADP(+) [endoplasmic reticulum membrane] + (S)-3-hydroxytetradecanoyl-CoA [endoplasmic reticulum membrane] | several | 1.1.1.330 | YALI0A06787g | 22345606
y002168: B-hydroxyacyl-CoA dehydratase (trans-tetradec-2-enoyl-CoA) | 5.32277 prot_Q6C203 [cytoplasm] + (S)-3-hydroxytetradecanoyl-CoA [endoplasmic reticulum membrane] → H2O [endoplasmic reticulum membrane] + trans-tetradec-2-enoyl-CoA [endoplasmic reticulum membrane] | several | 4.2.1.134 | YALI0F11935g | 22345606
y002168_REV: B-hydroxyacyl-CoA dehydratase (trans-tetradec-2-enoyl-CoA) (reversible) | 6.02777 prot_Q6C203 [cytoplasm] + H2O [endoplasmic reticulum membrane] + trans-tetradec-2-enoyl-CoA [endoplasmic reticulum membrane] → (S)-3-hydroxytetradecanoyl-CoA [endoplasmic reticulum membrane] | several | 4.2.1.134 | YALI0F11935g | 22345606
y002175: trans-2-enoyl-CoA reductase (n-C14:0CoA) | 69.9179 prot_Q6CHU1 [cytoplasm] + H+ [endoplasmic reticulum membrane] + NADPH [endoplasmic reticulum membrane] + trans-tetradec-2-enoyl-CoA [endoplasmic reticulum membrane] → myristoyl-CoA [endoplasmic reticulum membrane] + NADP(+) [endoplasmic reticulum membrane] | several | 1.3.1.93 | YALI0A04983g | 22345606
y002155: elongase I (3-oxopalmitoyl-CoA) | 28.3258 prot_Q6CDY7 [cytoplasm] + malonyl-CoA [endoplasmic reticulum membrane] + H+ [endoplasmic reticulum membrane] + myristoyl-CoA [endoplasmic reticulum membrane] → CO2 [endoplasmic reticulum membrane] + CoA [endoplasmic reticulum membrane] + 3-oxopalmitoyl-CoA [endoplasmic reticulum membrane] | several | 2.3.1.199 | YALI0B20196g | 22345606
y002162: B-ketoacyl-CoA reductase ((S)-3-hydroxypalmitoyl-CoA) | 0.439546 prot_Q6CHP1 [cytoplasm] + H+ [endoplasmic reticulum membrane] + 3-oxopalmitoyl-CoA [endoplasmic reticulum membrane] + NADPH [endoplasmic reticulum membrane] → NADP(+) [endoplasmic reticulum membrane] + (S)-3-hydroxypalmitoyl-CoA [endoplasmic reticulum membrane] | several | 1.1.1.330 | YALI0A06787g | 22345606
y002169: B-hydroxyacyl-CoA dehydratase (trans-hexadec-2-enoyl-CoA) | 5.24684 prot_Q6C203 [cytoplasm] + (S)-3-hydroxypalmitoyl-CoA [endoplasmic reticulum membrane] → H2O [endoplasmic reticulum membrane] + trans-hexadec-2-enoyl-CoA [endoplasmic reticulum membrane] | several | 4.2.1.134 | YALI0F11935g | 22345606
y002169_REV: B-hydroxyacyl-CoA dehydratase (trans-hexadec-2-enoyl-CoA) (reversible) | 5.88678 prot_Q6C203 [cytoplasm] + H2O [endoplasmic reticulum membrane] + trans-hexadec-2-enoyl-CoA [endoplasmic reticulum membrane] → (S)-3-hydroxypalmitoyl-CoA [endoplasmic reticulum membrane] | several | 4.2.1.134 | YALI0F11935g | 22345606
y002176: trans-2-enoyl-CoA reductase (n-C16:0CoA) | 69.778 prot_Q6CHU1 [cytoplasm] + H+ [endoplasmic reticulum membrane] + NADPH [endoplasmic reticulum membrane] + trans-hexadec-2-enoyl-CoA [endoplasmic reticulum membrane] → palmitoyl-CoA [endoplasmic reticulum membrane] + NADP(+) [endoplasmic reticulum membrane] | several | 1.3.1.93 | YALI0A04983g | 22345606
y002156: elongase II (3-oxooctadecanoyl-CoA) | 28.6379 prot_Q6CDY7 [cytoplasm] + malonyl-CoA [endoplasmic reticulum membrane] + H+ [endoplasmic reticulum membrane] + palmitoyl-CoA [endoplasmic reticulum membrane] → CO2 [endoplasmic reticulum membrane] + CoA [endoplasmic reticulum membrane] + 3-oxooctadecanoyl-CoA [endoplasmic reticulum membrane] | several | 2.3.1.199 | YALI0B20196g | 22345606
y002163: B-ketoacyl-CoA reductase (3-hydroxyoctadecanoyl-CoA) | 0.460274 prot_Q6CHP1 [cytoplasm] + H+ [endoplasmic reticulum membrane] + 3-oxooctadecanoyl-CoA [endoplasmic reticulum membrane] + NADPH [endoplasmic reticulum membrane] → NADP(+) [endoplasmic reticulum membrane] + 3-hydroxyoctadecanoyl-CoA [endoplasmic reticulum membrane] | several | 1.1.1.330 | YALI0A06787g | 22345606
y002170: B-hydroxyacyl-CoA dehydratase (trans-octadec-2-enoyl-CoA) | 5.17905 prot_Q6C203 [cytoplasm] + 3-hydroxyoctadecanoyl-CoA [endoplasmic reticulum membrane] → H2O [endoplasmic reticulum membrane] + trans-octadec-2-enoyl-CoA [endoplasmic reticulum membrane] | several | 4.2.1.134 | YALI0F11935g | 22345606
y002170_REV: B-hydroxyacyl-CoA dehydratase (trans-octadec-2-enoyl-CoA) (reversible) | 5.78704 prot_Q6C203 [cytoplasm] + H2O [endoplasmic reticulum membrane] + trans-octadec-2-enoyl-CoA [endoplasmic reticulum membrane] → 3-hydroxyoctadecanoyl-CoA [endoplasmic reticulum membrane] | several | 4.2.1.134 | YALI0F11935g | 22345606
y002177: trans-2-enoyl-CoA reductase (n-C18:0CoA) | 69.6386 prot_Q6CHU1 [cytoplasm] + H+ [endoplasmic reticulum membrane] + NADPH [endoplasmic reticulum membrane] + trans-octadec-2-enoyl-CoA [endoplasmic reticulum membrane] → stearoyl-CoA [endoplasmic reticulum membrane] + NADP(+) [endoplasmic reticulum membrane] | several | 1.3.1.93 | YALI0A04983g | 22345606
y002157: elongase II or III (3-oxoicosanoyl-CoA) | 28.9812 prot_Q6CDY7 [cytoplasm] + malonyl-CoA [endoplasmic reticulum membrane] + H+ [endoplasmic reticulum membrane] + stearoyl-CoA [endoplasmic reticulum membrane] → CO2 [endoplasmic reticulum membrane] + CoA [endoplasmic reticulum membrane] + 3-oxoicosanoyl-CoA [endoplasmic reticulum membrane] | several | 2.3.1.199 | YALI0B20196g | 22345606
y002164: B-ketoacyl-CoA reductase (3-hydroxyicosanoyl-CoA) | 0.480104 prot_Q6CHP1 [cytoplasm] + H+ [endoplasmic reticulum membrane] + 3-oxoicosanoyl-CoA [endoplasmic reticulum membrane] + NADPH [endoplasmic reticulum membrane] → NADP(+) [endoplasmic reticulum membrane] + 3-hydroxyicosanoyl-CoA [endoplasmic reticulum membrane] | several | 1.1.1.330 | YALI0A06787g | 22345606
y002171: B-hydroxyacyl-CoA dehydratase (trans-icos-2-enoyl-CoA) | 5.12827 prot_Q6C203 [cytoplasm] + 3-hydroxyicosanoyl-CoA [endoplasmic reticulum membrane] → H2O [endoplasmic reticulum membrane] + trans-icos-2-enoyl-CoA [endoplasmic reticulum membrane] | several | 4.2.1.134 | YALI0F11935g | 22345606
y002171_REV: B-hydroxyacyl-CoA dehydratase (trans-icos-2-enoyl-CoA) (reversible) | 0.0586375 prot_Q6C203 [cytoplasm] + H2O [endoplasmic reticulum membrane] + trans-icos-2-enoyl-CoA [endoplasmic reticulum membrane] → 3-hydroxyicosanoyl-CoA [endoplasmic reticulum membrane] | several | 4.2.1.134 | YALI0F11935g | 22345606
y002178: trans-2-enoyl-CoA reductase (n-C20:0CoA) | 0.271681 prot_Q6CHU1 [cytoplasm] + H+ [endoplasmic reticulum membrane] + NADPH [endoplasmic reticulum membrane] + trans-icos-2-enoyl-CoA [endoplasmic reticulum membrane] → icosanoyl-CoA [endoplasmic reticulum membrane] + NADP(+) [endoplasmic reticulum membrane] | several | 1.3.1.93 | YALI0A04983g | 22345606
y002158: elongase II or III (3-oxodocosanoyl-CoA) | 29.3743 prot_Q6CDY7 [cytoplasm] + malonyl-CoA [endoplasmic reticulum membrane] + H+ [endoplasmic reticulum membrane] + icosanoyl-CoA [endoplasmic reticulum membrane] → CO2 [endoplasmic reticulum membrane] + CoA [endoplasmic reticulum membrane] + 3-oxodocosanoyl-CoA [endoplasmic reticulum membrane] | several | 2.3.1.199 | YALI0B20196g | 22345606
y002165: B-ketoacyl-CoA reductase (3-hydroxydocosanoyl-CoA) | 0.49908 prot_Q6CHP1 [cytoplasm] + H+ [endoplasmic reticulum membrane] + 3-oxodocosanoyl-CoA [endoplasmic reticulum membrane] + NADPH [endoplasmic reticulum membrane] → NADP(+) [endoplasmic reticulum membrane] + 3-hydroxydocosanoyl-CoA [endoplasmic reticulum membrane] | several | 1.1.1.330 | YALI0A06787g | 22345606
y002172: B-hydroxyacyl-CoA dehydratase (trans-docos-2-enoyl-CoA) | 5.08387 prot_Q6C203 [cytoplasm] + 3-hydroxydocosanoyl-CoA [endoplasmic reticulum membrane] → H2O [endoplasmic reticulum membrane] + trans-docos-2-enoyl-CoA [endoplasmic reticulum membrane] | several | 4.2.1.134 | YALI0F11935g | 22345606
y002172_REV: B-hydroxyacyl-CoA dehydratase (trans-docos-2-enoyl-CoA) (reversible) | 6.48121 prot_Q6C203 [cytoplasm] + H2O [endoplasmic reticulum membrane] + trans-docos-2-enoyl-CoA [endoplasmic reticulum membrane] → 3-hydroxydocosanoyl-CoA [endoplasmic reticulum membrane] | several | 4.2.1.134 | YALI0F11935g | 22345606
y002179: trans-2-enoyl-CoA reductase (n-C22:0CoA) | 62.8212 prot_Q6CHU1 [cytoplasm] + H+ [endoplasmic reticulum membrane] + NADPH [endoplasmic reticulum membrane] + trans-docos-2-enoyl-CoA [endoplasmic reticulum membrane] → docosanoyl-CoA [endoplasmic reticulum membrane] + NADP(+) [endoplasmic reticulum membrane] | several | 1.3.1.93 | YALI0A04983g | 22345606
y002159: elongase II or III (3-oxotetracosanoyl-CoA) | 29.7356 prot_Q6CDY7 [cytoplasm] + malonyl-CoA [endoplasmic reticulum membrane] + H+ [endoplasmic reticulum membrane] + docosanoyl-CoA [endoplasmic reticulum membrane] → CO2 [endoplasmic reticulum membrane] + CoA [endoplasmic reticulum membrane] + 3-oxotetracosanoyl-CoA [endoplasmic reticulum membrane] | several | 2.3.1.199 | YALI0B20196g | 22345606
y002166: B-ketoacyl-CoA reductase (3-hydroxytetracosanoyl-CoA) | 0.51724 prot_Q6CHP1 [cytoplasm] + H+ [endoplasmic reticulum membrane] + 3-oxotetracosanoyl-CoA [endoplasmic reticulum membrane] + NADPH [endoplasmic reticulum membrane] → NADP(+) [endoplasmic reticulum membrane] + 3-hydroxytetracosanoyl-CoA [endoplasmic reticulum membrane] | several | 1.1.1.330 | YALI0A06787g | 22345606
y002173: B-hydroxyacyl-CoA dehydratase (trans-tetracos-2-enoyl-CoA) | 5.04328 prot_Q6C203 [cytoplasm] + 3-hydroxytetracosanoyl-CoA [endoplasmic reticulum membrane] → H2O [endoplasmic reticulum membrane] + trans-tetracos-2-enoyl-CoA [endoplasmic reticulum membrane] | several | 4.2.1.134 | YALI0F11935g | 22345606
y002173_REV: B-hydroxyacyl-CoA dehydratase (trans-tetracos-2-enoyl-CoA) (reversible) | 0.0586375 prot_Q6C203 [cytoplasm] + H2O [endoplasmic reticulum membrane] + trans-tetracos-2-enoyl-CoA [endoplasmic reticulum membrane] → 3-hydroxytetracosanoyl-CoA [endoplasmic reticulum membrane] | several | 4.2.1.134 | YALI0F11935g | 22345606
y002180: trans-2-enoyl-CoA reductase (n-C24:0CoA) | 0.271681 prot_Q6CHU1 [cytoplasm] + H+ [endoplasmic reticulum membrane] + NADPH [endoplasmic reticulum membrane] + trans-tetracos-2-enoyl-CoA [endoplasmic reticulum membrane] → tetracosanoyl-CoA [endoplasmic reticulum membrane] + NADP(+) [endoplasmic reticulum membrane] | several | 1.3.1.93 | YALI0A04983g | 22345606
y002160: elongase III (3-oxohexacosanoyl-CoA) | 30.0797 prot_Q6CDY7 [cytoplasm] + malonyl-CoA [endoplasmic reticulum membrane] + H+ [endoplasmic reticulum membrane] + tetracosanoyl-CoA [endoplasmic reticulum membrane] → CO2 [endoplasmic reticulum membrane] + CoA [endoplasmic reticulum membrane] + 3-oxohexacosanoyl-CoA [endoplasmic reticulum membrane] | several | 2.3.1.199 | YALI0B20196g | 22345606
y002167: B-ketoacyl-CoA reductase ((S)-3-hydroxyhexacosanoyl-CoA) | 0.534626 prot_Q6CHP1 [cytoplasm] + H+ [endoplasmic reticulum membrane] + 3-oxohexacosanoyl-CoA [endoplasmic reticulum membrane] + NADPH [endoplasmic reticulum membrane] → NADP(+) [endoplasmic reticulum membrane] + (S)-3-hydroxyhexacosanoyl-CoA [endoplasmic reticulum membrane] | several | 1.1.1.330 | YALI0A06787g | 22345606
y002174: B-hydroxyacyl-CoA dehydratase (trans-hexacos-2-enoyl-CoA) | 5.00931 prot_Q6C203 [cytoplasm] + (S)-3-hydroxyhexacosanoyl-CoA [endoplasmic reticulum membrane] → H2O [endoplasmic reticulum membrane] + trans-hexacos-2-enoyl-CoA [endoplasmic reticulum membrane] | several | 4.2.1.134 | YALI0F11935g | 22345606
y002174_REV: B-hydroxyacyl-CoA dehydratase (trans-hexacos-2-enoyl-CoA) (reversible) | 5.50078 prot_Q6C203 [cytoplasm] + H2O [endoplasmic reticulum membrane] + trans-hexacos-2-enoyl-CoA [endoplasmic reticulum membrane] → (S)-3-hydroxyhexacosanoyl-CoA [endoplasmic reticulum membrane] | several | 4.2.1.134 | YALI0F11935g | 22345606
y002181: trans-2-enoyl-CoA reductase (n-C26:0CoA) | 70.5784 prot_Q6CHU1 [cytoplasm] + H+ [endoplasmic reticulum membrane] + NADPH [endoplasmic reticulum membrane] + trans-hexacos-2-enoyl-CoA [endoplasmic reticulum membrane] → NADP(+) [endoplasmic reticulum membrane] + hexacosanoyl-CoA [endoplasmic reticulum membrane] | several | 1.3.1.93 | YALI0A04983g | 22345606
y002234: peroxisomal acyl-CoA thioesterase (16:1) | 2.20784 prot_Q6C1N6 [cytoplasm] + H2O [peroxisome] + palmitoleoyl-CoA [peroxisome] → CoA [peroxisome] + H+ [peroxisome] + palmitoleate [peroxisome] | several | 3.1.2.2 | YALI0F14729g | 16490786
y002235: peroxisomal acyl-CoA thioesterase (18:1) | 2.22484 prot_Q6C1N6 [cytoplasm] + H2O [peroxisome] + oleoyl-CoA [peroxisome] → CoA [peroxisome] + H+ [peroxisome] + oleate [peroxisome] | several | 3.1.2.2 | YALI0F14729g | 16490786
y002242_EXP_1: acyl-CoA oxidase (palmitoleoyl-CoA) | 2.49909 prot_O74934 [cytoplasm] + oxygen [peroxisome] + palmitoleoyl-CoA [peroxisome] → hydrogen peroxide [peroxisome] + trans-2,cis-9-hexadecadienoyl-CoA [peroxisome] | several | 1.3.3.6 | YALI0E32835g | 12697341
y002242_EXP_2: acyl-CoA oxidase (palmitoleoyl-CoA) | 2.50977 prot_Q6C6T0 [cytoplasm] + oxygen [peroxisome] + palmitoleoyl-CoA [peroxisome] → hydrogen peroxide [peroxisome] + trans-2,cis-9-hexadecadienoyl-CoA [peroxisome] | several | 1.3.3.6 | YALI0E06567g | 12697341
y002242_EXP_3: acyl-CoA oxidase (palmitoleoyl-CoA) | 2.52264 prot_O74936 [cytoplasm] + oxygen [peroxisome] + palmitoleoyl-CoA [peroxisome] → hydrogen peroxide [peroxisome] + trans-2,cis-9-hexadecadienoyl-CoA [peroxisome] | several | 1.3.3.6 | YALI0D24750g | 12697341
y002242_EXP_4: acyl-CoA oxidase (palmitoleoyl-CoA) | 2.53363 prot_F2Z630 [cytoplasm] + oxygen [peroxisome] + palmitoleoyl-CoA [peroxisome] → hydrogen peroxide [peroxisome] + trans-2,cis-9-hexadecadienoyl-CoA [peroxisome] | several | 1.3.3.6 | YALI0C23859g | 12697341
y002242_EXP_5: acyl-CoA oxidase (palmitoleoyl-CoA) | 2.56409 prot_F2Z627 [cytoplasm] + oxygen [peroxisome] + palmitoleoyl-CoA [peroxisome] → hydrogen peroxide [peroxisome] + trans-2,cis-9-hexadecadienoyl-CoA [peroxisome] | several | 1.3.3.6 | YALI0E27654g | 12697341
y002242_EXP_6: acyl-CoA oxidase (palmitoleoyl-CoA) | 2.54466 prot_O74935 [cytoplasm] + oxygen [peroxisome] + palmitoleoyl-CoA [peroxisome] → hydrogen peroxide [peroxisome] + trans-2,cis-9-hexadecadienoyl-CoA [peroxisome] | several | 1.3.3.6 | YALI0F10857g | 12697341
y002245_EXP_1: acyl-CoA oxidase (oleoyl-CoA) | 2.49909 prot_O74934 [cytoplasm] + oleoyl-CoA [peroxisome] + oxygen [peroxisome] → hydrogen peroxide [peroxisome] + trans-2,cis-9-octadecadienoyl-CoA [peroxisome] | several | 1.3.3.6 | YALI0E32835g | 12697341
y002245_EXP_2: acyl-CoA oxidase (oleoyl-CoA) | 2.50977 prot_Q6C6T0 [cytoplasm] + oleoyl-CoA [peroxisome] + oxygen [peroxisome] → hydrogen peroxide [peroxisome] + trans-2,cis-9-octadecadienoyl-CoA [peroxisome] | several | 1.3.3.6 | YALI0E06567g | 12697341
y002245_EXP_3: acyl-CoA oxidase (oleoyl-CoA) | 2.52264 prot_O74936 [cytoplasm] + oleoyl-CoA [peroxisome] + oxygen [peroxisome] → hydrogen peroxide [peroxisome] + trans-2,cis-9-octadecadienoyl-CoA [peroxisome] | several | 1.3.3.6 | YALI0D24750g | 12697341
y002245_EXP_4: acyl-CoA oxidase (oleoyl-CoA) | 2.53363 prot_F2Z630 [cytoplasm] + oleoyl-CoA [peroxisome] + oxygen [peroxisome] → hydrogen peroxide [peroxisome] + trans-2,cis-9-octadecadienoyl-CoA [peroxisome] | several | 1.3.3.6 | YALI0C23859g | 12697341
y002245_EXP_5: acyl-CoA oxidase (oleoyl-CoA) | 2.56409 prot_F2Z627 [cytoplasm] + oleoyl-CoA [peroxisome] + oxygen [peroxisome] → hydrogen peroxide [peroxisome] + trans-2,cis-9-octadecadienoyl-CoA [peroxisome] | several | 1.3.3.6 | YALI0E27654g | 12697341
y002245_EXP_6: acyl-CoA oxidase (oleoyl-CoA) | 2.54466 prot_O74935 [cytoplasm] + oleoyl-CoA [peroxisome] + oxygen [peroxisome] → hydrogen peroxide [peroxisome] + trans-2,cis-9-octadecadienoyl-CoA [peroxisome] | several | 1.3.3.6 | YALI0F10857g | 12697341
y002283: acetyl-CoA C-acyltransferase (acetyl-CoA) | 0.808164 prot_Q05493 [cytoplasm] + CoA [peroxisome] + acetoacetyl-CoA [peroxisome] → 2 acetyl-CoA [peroxisome] | several | 2.3.1.16 | YALI0E18568g | 12697341